# Mismatch repair - Mannheimia varigena USDA-ARS-USMARC-1388
KEGG pathway mve03430
Organism: Mannheimia varigena USDA-ARS-USMARC-1388 (Prokaryotes > Bacteria > other Gammaproteobacteria > Mannheimia)
Genes are placed on KEGG's reference pathway by orthology. The organism may not use every step.
Only part of this genome's gene assignments is listed here.
Class: Genetic Information Processing > Replication and repair

Genes:
X875_10460: Exodeoxyribonuclease I [K01141; EC 3.1.11.1]
X875_15150: DNA ligase [K01972; EC 6.5.1.2]
X875_5830: DNA polymerase III subunit alpha [K02337; EC 2.7.7.7]
X875_4320: DNA polymerase III subunit beta [K02338; EC 2.7.7.7]
X875_3440: DNA polymerase III subunit chi [K02339; EC 2.7.7.7]
X875_12580: DNA polymerase III subunit delta [K02340; EC 2.7.7.7]
X875_1920: DNA polymerase III subunit delta [K02341; EC 2.7.7.7]
X875_15530: DNA polymerase III, epsilon subunit [K02342; EC 2.7.7.7]
X875_13480: DNA polymerase III subunit gamma/tau [K02343; EC 2.7.7.7]
X875_3250: DNA polymerase III psi subunit protein [K02344; EC 2.7.7.7]
X875_12210: Single-stranded DNA-binding protein [K03111]
X875_8000: Single-stranded DNA-binding protein [K03111]
X875_20770: DNA mismatch repair protein mutS [K03555]
X875_2140: DNA mismatch repair protein mutL [K03572]
X875_13970: DNA mismatch repair protein mutH [K03573]
X875_7910: Exodeoxyribonuclease 7 large subunit [K03601; EC 3.1.11.6]
X875_7760: Exodeoxyribonuclease 7 small subunit [K03602; EC 3.1.11.6]
X875_4540: DNA helicase II [K03657; EC 5.6.2.4]
X875_14550: Dam [K06223; EC 2.1.1.72]
X875_9670: Single-stranded-DNA-specific exonuclease recJ [K07462; EC 3.1.-.-]
